One subsystem of Path2Models BMID000000140549, a genome-scale metabolic model of Shewanella frigidimarina (strain NCIMB 400): 15 reactions and 11 genes.
The model assigns no subsystems; reactions are grouped by the KEGG pathway of their KEGG reaction, so a group may be only a fragment of its pathway. Arrows are two-way because the pipeline did not curate directions.

reaction | equation | compartment | EC | gene rule | PMID
4-carboxymethylenebut-2-en-4-olide lactonohydrolase | H2O + trans-dienelactone ⇌ H(+) + maleylacetate | intracellular | 3.1.1.45 | SFRI_RS02675 or MetaCyc_GIXS_542_MONOMER | -
4-Carboxymethylenebut-2-en-4-olide lactonohydrolase | H2O + 4-carboxylatomethylenebut-2-en-4-olide ⇌ H(+) + maleylacetate | intracellular | 3.1.1.45 | SFRI_RS02675 or MetaCyc_GIXS_542_MONOMER | -
4-carboxymethylenebut-2-en-4-olide lactonohydrolase | H2O + 2,5-dichloro-trans-dienelactone ⇌ H(+) + 2,5-dichloro-4-oxohex-2-enedioate(2-) | intracellular | 3.1.1.45 | SFRI_RS02675 | -
beta-hexachlorocyclohexane halidohydrolase | H2O + beta-hexachlorocyclohexane ⇌ H(+) + Cl(-) + beta-2,3,4,5,6-Pentachlorocyclohexanol | intracellular | 3.8.1.5 | SFRI_RS07015 or SFRI_RS10580 or SFRI_RS18910 | -
beta-2,3,4,5,6-Pentachlorocyclohexanol halidohydrolase | H2O + beta-2,3,4,5,6-Pentachlorocyclohexanol ⇌ H(+) + Cl(-) + beta-2,3,5,6-Tetrachloro-1,4-cyclohexanediol | intracellular | 3.8.1.5 | SFRI_RS07015 or SFRI_RS10580 or SFRI_RS18910 | -
1,3,4,6-tetrachloro-1,4-cyclohexadiene chlorohydrolase | H2O + (3R,6R)-1,3,4,6-tetrachlorocyclohexa-1,4-diene ⇌ H(+) + 2,4,5-trichlorocyclohexa-2,5-dien-1-ol + Cl(-) | intracellular | 3.8.1.5 | SFRI_RS07015 or SFRI_RS10580 or SFRI_RS18910 or MetaCyc_GIXS_2130_MONOMER or MetaCyc_GIXS_3798_MONOMER | -
R05370 | H2O + 2,4,5-trichlorocyclohexa-2,5-dien-1-ol ⇌ H(+) + Cl(-) + 2,5-dichloro-2,5-cyclohexadiene-1,4-diol | intracellular | 3.8.1.5 | SFRI_RS07015 or SFRI_RS10580 or SFRI_RS18910 or MetaCyc_GIXS_2130_MONOMER or MetaCyc_GIXS_3798_MONOMER | -
Chloroacetic acid halidohydrolase | H(+) + glycolate + Cl(-) ⇌ chloroacetate + H2O | intracellular | 3.8.1.10, 3.8.1.2, 3.8.1.3, 3.8.1.9 | SFRI_RS11015 or SFRI_RS20335 or MetaCyc_GIXS_2216_MONOMER | -
R05484 | 2 H(+) + Cl(-) + 2,5-dichlorophenol ⇌ 2,4,5-trichlorocyclohexa-2,5-dien-1-ol | intracellular | - | - | -
R05483 | H(+) + 1,2,4-trichlorobenzene + Cl(-) ⇌ (3R,6R)-1,3,4,6-tetrachlorocyclohexa-1,4-diene | intracellular | - | - | -
R05511 | H2O + cis-2-chloro-4-carboxylatomethylenebut-2-en-1,4-olide ⇌ H(+) + 2-chloromaleylacetate | intracellular | 3.1.1.45 | SFRI_RS02675 | -
Protoanemonin lactonohydrolase | H2O + protoanemonin ⇌ H(+) + cis-Acetylacrylate | intracellular | 3.1.1.45 | SFRI_RS02675 | -
R09132 | H(+) + H(+) + NADH(2-) + tetrachlorocatechol ⇌ (1R,2S)-3,4,5,6-tetrachlorocyclohexa-3,5-diene-1,2-diol + NAD(+) | intracellular | 1.3.1.- | SFRI_RS00395 | -
R09133 | H(+) + H(+) + NADPH + tetrachlorocatechol ⇌ NADP(+) + (1R,2S)-3,4,5,6-tetrachlorocyclohexa-3,5-diene-1,2-diol | intracellular | 1.3.1.- | SFRI_RS00395 | -
2,3,5-trichlorodienelactone lactonohydrolase | H2O + 2,3,5-Trichlorodienelactone ⇌ H(+) + 2,3,5-trichloromaleylacetic acid | intracellular | 3.1.1.45 | SFRI_RS02675 | -

Genes: SFRI_RS02675, MetaCyc_GIXS_542_MONOMER, SFRI_RS07015, SFRI_RS10580, SFRI_RS18910, MetaCyc_GIXS_2130_MONOMER, MetaCyc_GIXS_3798_MONOMER, SFRI_RS11015, SFRI_RS20335, MetaCyc_GIXS_2216_MONOMER, SFRI_RS00395

Subsystem: Chlorocyclohexane and chlorobenzene degradation